# Cardiolipin Biosynthesis CL(20:3(8Z,11Z,14Z)/18:2(9Z,12Z)/18:2(9Z,12Z)/18:2(9Z,12Z)) (SMP0029573, PW030450)

Organism: Homo sapiens
Category: Metabolic

## Description
Cardiolipin (CL) is an important component of the inner mitochondrial membrane where it constitutes about 20% of the total lipid composition. It is essential for the optimal function of numerous enzymes that are involved in mitochondrial energy metabolism. (Wikipedia) Cardiolipin biosynthesis occurs mainly in the mitochondria, but there also exists an alternative synthesis route for CDP-diacylglycerol that takes place in the endoplasmic reticulum. This second route may supplement this pathway. All membrane-localized enzymes are coloured dark green in the image. First, dihydroxyacetone phosphate (or glycerone phosphate) from glycolysis is used by the cytosolic enzyme glycerol-3-phosphate dehydrogenase [NAD(+)] to synthesize sn-glycerol 3-phosphate. Second, the mitochondrial outer membrane enzyme glycerol-3-phosphate acyltransferase esterifies an acyl-group to the sn-1 position of sn-glycerol 3-phosphate to form 1-acyl-sn-glycerol 3-phosphate (lysophosphatidic acid or LPA). Third, the enzyme 1-acyl-sn-glycerol-3-phosphate acyltransferase converts LPA into phosphatidic acid (PA or 1,2-diacyl-sn-glycerol 3-phosphate) by esterifying an acyl-group to the sn-2 position of the glycerol backbone. PA is then transferred to the inner mitochondrial membrane to continue cardiolipin synthesis. Fourth, magnesium-dependent phosphatidate cytidylyltransferase catalyzes the conversion of PA into CDP-diacylglycerol. Fifth, CDP-diacylglycerol--glycerol-3-phosphate 3-phosphatidyltransferase synthesizes phosphatidylglycerophosphate (PGP). Sixth, phosphatidylglycerophosphatase and protein-tyrosine phosphatase dephosphorylates PGP to form phosphatidylglycerol (PG). Last, cardiolipin synthase catalyzes the synthesis of cardiolipin by transferring a phosphatidyl group from a second CDP-diacylglycerol to PG. It requires a divalent metal cation cofactor.

## Reactions
1. NADH + Dihydroxyacetone phosphate + Hydrogen Ion => NAD + Glycerol 3-phosphate; catalyst: Glycerol-3-phosphate dehydrogenase [NAD(+)], cytoplasmic (GPD1)
2. Dihomo-gamma-Linolenoyl-CoA + Glycerol 3-phosphate => Coenzyme A + LPA(20:3(8Z,11Z,14Z)/0:0); catalyst: Glycerol-3-phosphate acyltransferase 1, mitochondrial (GPAM)
3. Linoleoyl-CoA + LPA(20:3(8Z,11Z,14Z)/0:0) => Coenzyme A + PA(20:3(8Z,11Z,14Z)/18:2(9Z,12Z)); catalyst: 1-acyl-sn-glycerol-3-phosphate acyltransferase epsilon (AGPAT5)
4. Cytidine triphosphate + PA(20:3(8Z,11Z,14Z)/18:2(9Z,12Z)) => CDP-DG(20:3(8Z,11Z,14Z)/18:2(9Z,12Z)) + Pyrophosphate; catalyst: Phosphatidate cytidylyltransferase 2 (CDS2); EC 2.7.7.41
5. CDP-DG(20:3(8Z,11Z,14Z)/18:2(9Z,12Z)) + Glycerol 3-phosphate => Cytidine monophosphate + PGP(20:3(8Z,11Z,14Z)/18:2(9Z,12Z)); catalyst: CDP-diacylglycerol--glycerol-3-phosphate 3-phosphatidyltransferase, mitochondrial (PGS1); EC 2.7.8.5
6. Water + PGP(20:3(8Z,11Z,14Z)/18:2(9Z,12Z)) => PG(20:3(8Z,11Z,14Z)/18:2(9Z,12Z)) + Phosphate; catalyst: Phosphatidylglycerophosphatase and protein-tyrosine phosphatase 1 (PTPMT1)
7. PG(20:3(8Z,11Z,14Z)/18:2(9Z,12Z)) + CDP-DG(18:2(9Z,12Z)/18:2(9Z,12Z)) => Cytidine monophosphate + CL(20:3(8Z,11Z,14Z)/18:2(9Z,12Z)/18:2(9Z,12Z)/18:2(9Z,12Z)); catalyst: Cardiolipin synthase (CRLS1)

## Linked pathways
Glycolysis via Dihydroxyacetone phosphate

## Proteins
Phosphatidate cytidylyltransferase 2 (CDS2, O95674); Cardiolipin synthase (CRLS1, Q9UJA2); CDP-diacylglycerol--glycerol-3-phosphate 3-phosphatidyltransferase, mitochondrial (PGS1, Q32NB8); Glycerol-3-phosphate acyltransferase 1, mitochondrial (GPAM, Q9HCL2); Glycerol-3-phosphate dehydrogenase [NAD(+)], cytoplasmic (GPD1, P21695); Phosphatidylglycerophosphatase and protein-tyrosine phosphatase 1 (PTPMT1, Q8WUK0); 1-acyl-sn-glycerol-3-phosphate acyltransferase epsilon (AGPAT5, Q9NUQ2)

## Metabolites
CDP-DG(18:2(9Z,12Z)/18:2(9Z,12Z)); CDP-DG(20:3(8Z,11Z,14Z)/18:2(9Z,12Z)); CL(20:3(8Z,11Z,14Z)/18:2(9Z,12Z)/18:2(9Z,12Z)/18:2(9Z,12Z)); Coenzyme A; Cytidine monophosphate; Cytidine triphosphate; Dihomo-gamma-Linolenoyl-CoA; Dihydroxyacetone phosphate; Glycerol 3-phosphate; Hydrogen Ion; LPA(20:3(8Z,11Z,14Z)/0:0); Linoleoyl-CoA; NAD; NADH; PA(20:3(8Z,11Z,14Z)/18:2(9Z,12Z)); PG(20:3(8Z,11Z,14Z)/18:2(9Z,12Z)); PGP(20:3(8Z,11Z,14Z)/18:2(9Z,12Z)); Phosphate; Pyrophosphate; Water

## References
PMID 16678169, PMID 21173190, PMID 22409430, PMID 18238778, PMID 16460752, PMID 24549054, PMID 7772607, PMID 14702039, PMID 17974005